One subsystem of 45067.5 (emmamglass/PATHGENN), a genome-scale metabolic model of Legionella lansingensis: 8 reactions and 8 genes.
The model file names no subsystems; reactions are grouped by the subsystem or pathway that their identifiers have in BiGG, VMH, KEGG or MetaCyc, so a group may be only a fragment of its pathway.
The model names genes by KEGG entries, such as psuu:Psuf_007680. These are probably homologs, not this organism's own genes.

1. Hydroxymethylpyrimidine Kinase (Phosphorylating), EC 2.7.1.49
   Toxopyrimidine + ATP <=> ADP + H+ + 4-Amino-5-phosphomethyl-2-methylpyrimidine  (cytosol)
   Genes: llg:44548918_01835

2. Hydroxymethylpyrimidine Phosphokinase, EC 2.7.4.7
   4-Amino-5-phosphomethyl-2-methylpyrimidine + ATP <=> 4-Amino-2-methyl-5-diphosphomethylpyrimidine + ADP  (cytosol)
   Genes: llg:44548918_01835

3. Tmp-Ppase, EC 2.5.1.3
   4-Methyl-5--2-phosphoethyl-thiazole + H+ + 4-Amino-2-methyl-5-diphosphomethylpyrimidine <=> Thiamine phosphate + PPi  (cytosol)
   Genes: llg:44548918_01835

4. ATP:thiamin-phosphate phosphotransferase, EC 2.7.4.16
   ATP + Thiamine phosphate => ADP + TPP  (cytosol)
   Genes: llg:44548918_02079

5. Thiamin Diphosphate Phosphohydrolase, EC 3.6.1.15
   H2O + TPP <=> Phosphate + H+ + Thiamine phosphate  (cytosol)
   Genes: llg:44548918_02328 or psuu:Psuf_007680

6. ATP:thiamine phosphotransferase, EC 2.7.1.89
   ADP + Thiamine phosphate => Thiamin + ATP  (cytosol)
   Genes: osg:BST96_09565 or mthd:A3224_15630

7. Rxnqt-4191.D, EC 3.1.3.-, 3.1.3.100, 3.1.3.2
   H2O + Thiamine phosphate => Phosphate + H+ + Thiamin  (cytosol)
   Genes: bba:Bd3653 or llg:44548918_02328 or psuu:Psuf_007680

8. glycine oxidase, EC 1.4.3.19
   Glycine => Iminoglycine + 2 H+  (cytosol)
   Genes: llg:44548918_01832

Subsystem: Thiamine metabolism